One subsystem of 82541.19 (emmamglass/ProbioticsAndWomensHealth), a genome-scale metabolic model of Cupriavidus gilardii: 19 reactions and 46 genes.
The model file names no subsystems; reactions are grouped by the subsystem or pathway that their identifiers have in BiGG, VMH, KEGG or MetaCyc, so a group may be only a fragment of its pathway.
The model names genes by KEGG entries, such as cgd:CR3_1586. These are probably homologs, not this organism's own genes.

1. Benzoate:CoA ligase (AMP-forming), EC 6.2.1.25
   ATP + CoA + Benzoate => AMP + Benzoyl-CoA + PPi + H+  (cytosol)
   Genes: cgd:CR3_1586 or cgd:CR3_3376

2. rxn03864, EC 1.1.1.-
   2-Hydroxycyclohexane-1-carboxyl-CoA + NAD => 2-Oxocyclohexane-1-carbonyl-CoA + NADH + H+  (cytosol)
   Genes: fre:Franean1_3215 or nno:NONO_c27140 or nno:NONO_c50470

3. 4-Carboxymuconolactone carboxy-lyase, EC 4.1.1.44
   4-Carboxymuconolactone + H+ => 3-oxoadipate-enol-lactone + CO2  (cytosol)
   Genes: rhy:RD110_24780 or cgd:CR3_3775 or amq:AMETH_1373

4. 4-Carboxymethylbut-3-en-4-olide enol-lactonohydrolase, EC 3.1.1.24
   3-oxoadipate-enol-lactone + H2O <=> 3-Oxoadipate + H+  (cytosol)
   Genes: cgd:CR3_3028 or otk:C6570_04000 or cgd:CR3_3618 or aer:AERYTH_02725 or cuh:BJN34_15130 or rav:AAT18_15205 or pbf:CFX0092_A3472 or cgd:CR3_0056

5. Succinyl-CoA:3-oxoadipate CoA-transferase, EC 2.8.3.6
   Succinyl-CoA + 3-Oxoadipate <=> Succinate + 3-Oxoadipyl-CoA  (cytosol)
   Genes: cgd:CR3_4449 or cgd:CR3_4450

6. 4-Hydroxy-4-Methyl-2-Oxoglutarate Pyruvate-Lyase (Pyruvate-Forming), EC 4.1.3.17
   Parapyruvate <=> 2 Pyruvate  (cytosol)
   Genes: stre:GZL_00903 or cox:E0W60_02630 or pig:EGT29_23110 or bpar:BN117_3612 or cgd:CR3_3969

7. 4-Carboxy-4-Hydroxy-2-Oxoadipate Oxaloacetate-Lyase (Pyruvate-Forming), EC 4.1.3.17
   4-Carboxy-4-hydroxy-2-oxoadipate <=> Pyruvate + Oxaloacetate  (cytosol)
   Genes: stre:GZL_00903 or cox:E0W60_02630 or pig:EGT29_23110 or bpar:BN117_3612 or cgd:CR3_3969

8. Catechol:oxygen 2,3-oxidoreductase(decyclizing), EC 1.13.11.2
   Catechol + O2 => 2-Hydroxymuconic semialdehyde + H+  (cytosol)
   Genes: mmai:sS8_2508

9. 2-Hydroxymuconate-Semialdehyde Formylhydrolase, EC 3.7.1.9
   H2O + 2-Hydroxymuconic semialdehyde => Formate + H+ + Oxopent-4-enoate  (cytosol)
   Genes: ica:Intca_1090

10. 2,3-dihydroxybenzenesulfonate 2,3-dioxygenase, EC 1.13.11.2
   3-Sulfocatechol + H2O + O2 => 2-Hydroxymuconate + 2 H+ + Sulfite  (cytosol)
   Genes: mmai:sS8_2508

11. 4-oxalocrotonate tautomerase, EC 5.3.2.-, 5.3.2.6
   2-Hydroxymuconate <=> 4-Oxalocrotonate  (cytosol)
   Genes: cgd:CR3_3493 or cgd:CR3_1983

12. 2-Pyrone-4,6-dicarboxylate lactonohydrolase, EC 3.1.1.57
   2-Pyrone-4,6-dicarboxylate + H2O <=> 4-Carboxy-2-hydroxyhexa-2,4-dienedioate + H+  (cytosol)
   Genes: cgd:CR3_3624 or bcen:DM39_1238 or svc:STVA_09650

13. 3-hydroxypimeloyl-CoA:NAD+ oxidoreductase, EC 1.1.1.259
   3-Hydroxypimelyl-CoA + NAD <=> 3-Ketopimelyl-CoA + NADH + H+  (cytosol)
   Genes: cgd:CR3_1482 or cbw:RR42_s3042 or frf:LO80_08455 or apre:CNX65_21880 or cgd:CR3_0378 or cgd:CR3_3304 or frc:KX01_1772

14. dicarboxylate 3oxoacyl-coa thiolase (c7:0), EC 2.3.1.-
   CoA + 3-Ketopimelyl-CoA <=> Acetyl-CoA + Glutaryl-CoA  (cytosol)
   Genes: cgd:CR3_0379 or rfr:Rfer_4205 or cgd:CR3_4448

15. (S)-3-Hydroxybutanoyl-CoA:NADP+ oxidoreductase, EC 1.1.1.157
   NADPH + H+ + Acetoacetyl-CoA <=> NADP + (S)-3-Hydroxybutyryl-CoA  (cytosol)
   Genes: cgd:CR3_0899 or cgd:CR3_0216

16. 2-Carboxy-2,5-dihydro-5-oxofuran-2-acetate lyase (decyclizing), EC 5.5.1.2
   4-Carboxymuconolactone => 3-Carboxy-cis,cis-muconate + H+  (cytosol)
   Genes: cgd:CR3_4399

17. pimeloyl-CoA:NAD+ oxidoreductase, EC 1.3.1.62
   Pimeloyl-CoA + NAD <=> 6-Carboxyhex-2-enoyl-CoA + NADH + H+  (cytosol)
   Genes: rme:Rmet_5530

18. 2,5-Dihydro-5-oxofuran-2-acetate lyase (decyclizing), EC 5.5.1.1
   cis,cis-Muconate + H+ <=> (+)-Muconolactone  (cytosol)
   Genes: cgd:CR3_3275

19. (S)-5-oxo-2,5-dihydrofuran-2-acetate delta3-delat2-isomerase, EC 5.3.3.4
   (+)-Muconolactone => 3-oxoadipate-enol-lactone  (cytosol)
   Genes: cgd:CR3_3617

Subsystem: Benzoate degradation